Glycine, serine and threonine metabolism in Lactobacillus salivarius (strain CECT 5713)
Subsystem of Path2Models BMID000000142395, a genome-scale metabolic model of Lactobacillus salivarius (strain CECT 5713). It holds 16 reactions and 19 genes.
The model assigns no subsystems; reactions are grouped by the KEGG pathway of their KEGG reaction, so a group may be only a fragment of its pathway. Arrows are two-way because the pipeline did not curate directions.

reaction | equation | compartment | EC | gene rule | PMID
ATP:L-aspartate 4-phosphotransferase | ATP + L-aspartate(1-) <=> 4-phosphonato-L-aspartic acid(2-) + ADP | intracellular | 2.7.2.4 | HN6_00872 | -
L-Aspartate-4-semialdehyde:NADP+ oxidoreductase (phosphorylating) | H(+) + 4-phosphonato-L-aspartic acid(2-) + NADPH <=> L-aspartate 4-semialdehyde + NADP(+) + phosphate | intracellular | 1.2.1.11 | HN6_00260 | -
L-Homoserine:NAD+ oxidoreductase | H(+) + NADH(2-) + L-aspartate 4-semialdehyde <=> L-homoserine zwitterion + NAD(+) | intracellular | 1.1.1.3 | HN6_01266 | -
ATP:L-homoserine O-phosphotransferase | H(+) + O-phosphonato-L-homoserine(2-) + ADP <=> ATP + L-homoserine zwitterion | intracellular | 2.7.1.39 | HN6_01265 | -
L-homoserine:NADP+ oxidoreductase | H(+) + L-aspartate 4-semialdehyde + NADPH <=> L-homoserine zwitterion + NADP(+) | intracellular | 1.1.1.3 | HN6_01266 | -
3-Phospho-D-glycerate:NAD+ 2-oxidoreductase | H(+) + NADH(2-) + 3-phospho-hydroxypyruvate <=> 3-phospho-D-glycerate + NAD(+) | intracellular | 1.1.1.95 | HN6_00083 | -
2-Phospho-D-glycerate 2,3-phosphomutase | 3-phospho-D-glycerate <=> 2-phospho-D-glycerate | intracellular | 5.4.2.1, 5.4.2.4 | HN6_00106 or HN6_00640 or HN6_01031 or HN6_01245 or HN6_01257 or HN6_01425 | -
ATP:(R)-glycerate 3-phosphotransferase | H(+) + 3-phospho-D-glycerate + ADP <=> D-glycerate + ATP | intracellular | 2.7.1.31 | HN6_01427 | -
dihydrolipoylprotein:NAD+ oxidoreductase | H(+) + NADH(2-) + lipoylprotein <=> dihydrolipoylprotein + NAD(+) | intracellular | 1.8.1.4 | HN6_00133 | -
S-aminomethyldihydrolipoylprotein:(6S)-tetrahydrofolate aminomethyltransferase (ammonia-forming) | NH4(+) + dihydrolipoylprotein + (6R)-5,10-methylenetetrahydrofolate <=> (6S)-5,6,7,8-tetrahydrofolate + S(8)-aminomethyldihydrolipoylprotein | intracellular | 2.1.2.10 | HN6_00726 | -
5,10-Methylenetetrahydrofolate:glycine hydroxymethyltransferase | (6R)-5,10-methylenetetrahydrofolate + H2O + glycine <=> L-serine + (6S)-5,6,7,8-tetrahydrofolate | intracellular | 2.1.2.1 | HN6_00726 | -
L-serine ammonia-lyase | NH4(+) + pyruvate <=> L-serine | intracellular | 4.2.1.13, 4.3.1.15, 4.3.1.17, 4.3.1.19 | HN6_01658 or HN6_01659 | -
L-Serine:glyoxylate aminotransferase | L-serine + glyoxylate <=> glycine + 3-hydroxypyruvate | intracellular | 2.6.1.45 | HN6_00726 | -
3-Phosphoserine:2-oxoglutarate aminotransferase | 2-oxoglutarate + O-phospho-L-serine <=> 3-phospho-hydroxypyruvate + L-glutamate | intracellular | 2.6.1.52 | HN6_00082 | -
O-phospho-L-homoserine phosphate-lyase (adding water;L-threonine-forming) | O-phosphonato-L-homoserine(2-) + H2O <=> L-threonine zwitterion + phosphate | intracellular | 4.2.3.1, 4.2.99.2 | HN6_01268 | -
Trimethylaminoacetate:L-homosysteine S-methyltransferase | homocysteine zwitterion + betaine <=> N,N-dimethylglycine zwitterion + L-methionine zwitterion | intracellular | 2.1.1.5 | HN6_01415 | -

Genes: HN6_00106, HN6_00640, HN6_01031, HN6_01245, HN6_01257, HN6_01425, HN6_01427, HN6_00083, HN6_00872, HN6_00082, HN6_00726, HN6_01268, HN6_00260, HN6_01658, HN6_01659, HN6_01265, HN6_01266, HN6_00133, HN6_01415